Pyruvate metabolism in Methanosaeta concilii (strain ATCC 5969 / DSM 3671 / JCM 10134 / NBRC 103675 / OCM 69 / GP-6)
Subsystem of Path2Models BMID000000140970, a genome-scale metabolic model of Methanosaeta concilii (strain ATCC 5969 / DSM 3671 / JCM 10134 / NBRC 103675 / OCM 69 / GP-6). It holds 24 reactions and 38 genes.
The model assigns no subsystems; reactions are grouped by the KEGG pathway of their KEGG reaction, so a group may be only a fragment of its pathway. Arrows are two-way because the pipeline did not curate directions.

reaction | equation | compartment | EC | gene rule | PMID
(S)-malate hydro-lyase (fumarate-forming) | H2O + fumarate(2-) ⇌ (S)-malate | intracellular | 4.2.1.2 | MCON_RS12620 [MCON_2973] or MCON_RS12625 [MCON_2974] or MetaCyc_GHHN_2451_MONOMER or MetaCyc_GHHN_2450_MONOMER | -
(S)-malate:NAD+ oxidoreductase (decarboxylating) | NAD(+) + (S)-malate ⇌ NADH(2-) + CO(2) + pyruvate | intracellular | 1.1.1.38, 1.1.1.39, 1.1.1.40, 4.1.1.3 | MCON_RS08245 [MCON_1918] or MetaCyc_GHHN_1618_MONOMER | -
pyruvate:ferredoxin 2-oxidoreductase (CoA-acetylating) | H(+) + CO(2) + reduced ferredoxin + acetyl-CoA(4-) ⇌ CoA + oxidized ferredoxin + pyruvate | intracellular | 1.2.7.-, 1.2.7.1 | MCON_RS06265 [MCON_1467] or MCON_RS06270 [MCON_1468] or MCON_RS06275 [MCON_1469] or MCON_RS06280 [MCON_1470] or MCON_RS02315 [MCON_0536] or MetaCyc_GHHN_1237_MONOMER or MetaCyc_GHHN_1238_MONOMER or MetaCyc_GHHN_1239_MONOMER or MetaCyc_GHHN_1236_MONOMER | -
Pyruvate:carbon-dioxide ligase (ADP-forming) | pyruvate + ATP + bicarbonate ⇌ H(+) + oxaloacetate + ADP + phosphate | intracellular | 6.4.1.1 | oadA [MCON_2653] or MetaCyc_GHHN_2199_MONOMER | -
oxaloacetate carboxy-lyase (pyruvate-forming) | H(+) + oxaloacetate ⇌ CO(2) + pyruvate | intracellular | 1.1.1.38, 1.1.1.40, 4.1.1.-, 4.1.1.3 | oadA [MCON_2653] | -
pyruvate:thiamin diphosphate acetaldehydetransferase (decarboxylating) | H(+) + H(+) + pyruvate + Thiamine diphosphate ⇌ CO(2) + 2-Hydroxyethyl-ThPP | intracellular | 1.2.4.1, 2.2.1.6, 4.1.1.1 | MCON_RS01755 [MCON_0410] or ilvN [MCON_0411] or MCON_RS02315 [MCON_0536] or MCON_RS06265 [MCON_1467] or MCON_RS06270 [MCON_1468] or MCON_RS06275 [MCON_1469] or MCON_RS06280 [MCON_1470] | -
R03270 | H(+) + [Dihydrolipoyllysine-residue acetyltransferase] S-acetyldihydrolipoyllysine + Thiamine diphosphate ⇌ 2-Hydroxyethyl-ThPP + Enzyme N6-(lipoyl)lysine | intracellular | 1.2.4.1 | MCON_RS02315 [MCON_0536] or MCON_RS06265 [MCON_1467] or MCON_RS06270 [MCON_1468] or MCON_RS06275 [MCON_1469] or MCON_RS06280 [MCON_1470] | -
enzyme N6-(dihydrolipoyl)lysine:NAD+ oxidoreductase | H(+) + NADH(2-) + Enzyme N6-(lipoyl)lysine ⇌ dihydrolipoylprotein + NAD(+) | intracellular | 1.8.1.4 | MCON_RS02315 [MCON_0536] or MCON_RS11290 [MCON_2658] or MCON_RS11295 [MCON_2659] or MCON_RS06265 [MCON_1467] or MCON_RS06270 [MCON_1468] or MCON_RS06275 [MCON_1469] or MCON_RS06280 [MCON_1470] | -
acetyl-CoA:enzyme N6-(dihydrolipoyl)lysine S-acetyltransferase | dihydrolipoylprotein + acetyl-CoA(4-) ⇌ CoA + [Dihydrolipoyllysine-residue acetyltransferase] S-acetyldihydrolipoyllysine | intracellular | 2.3.1.12 | MCON_RS02315 [MCON_0536] or MCON_RS06265 [MCON_1467] or MCON_RS06270 [MCON_1468] or MCON_RS06275 [MCON_1469] or MCON_RS06280 [MCON_1470] | -
(S)-malate:NAD+ oxidoreductase | H(+) + NADH(2-) + oxaloacetate ⇌ NAD(+) + (S)-malate | intracellular | 1.1.1.299, 1.1.1.37, 1.1.1.38 | - | -
(S)-Malate:NADP+ oxidoreductase(oxaloacetate-decarboxylating) | CO(2) + pyruvate + NADPH ⇌ NADP(+) + (S)-malate | intracellular | 1.1.1.38, 1.1.1.39, 1.1.1.40, 4.1.1.3 | MetaCyc_GHHN_1618_MONOMER | -
ATP:oxaloacetate carboxy-lyase (transphosphorylating;phosphoenolpyruvate-forming) | CO(2) + ADP + phosphoenolpyruvate ⇌ ATP + oxaloacetate | intracellular | 4.1.1.49 | - | -
ATP:pyruvate,water phosphotransferase | H2O + pyruvate + ATP ⇌ 2 H(+) + AMP + phosphoenolpyruvate + phosphate | intracellular | 2.7.9.2 | ppsA [MCON_2883] or MetaCyc_GHHN_2390_MONOMER | -
ATP:pyruvate 2-O-phosphotransferase | pyruvate + ATP ⇌ H(+) + ADP + phosphoenolpyruvate | intracellular | 2.7.1.40 | ndk [MCON_1703] or ppsA [MCON_2883] | -
NTP:pyruvate O2-phosphotransferase | pyruvate + ribonucleoside triphosphate ⇌ ribonucleoside diphosphate + phosphoenolpyruvate | intracellular | 2.7.1.40 | ppsA [MCON_2883] | -
Acetyl-CoA:formate C-acetyltransferase | CoA + pyruvate ⇌ acetyl-CoA(4-) + formate | intracellular | 1.97.1.4, 2.3.1.54 | MCON_RS02315 [MCON_0536] or MCON_RS06265 [MCON_1467] or MCON_RS06270 [MCON_1468] or MCON_RS06275 [MCON_1469] or MCON_RS06280 [MCON_1470] | -
Acetyl-CoA:acetyl-CoA C-acetyltransferase | CoA + acetoacetyl-CoA(4-) ⇌ 2 acetyl-CoA(4-) | intracellular | 2.3.1.16, 2.3.1.9 | MCON_RS04685 [MCON_1082] | -
acetyl-CoA:3-methyl-2-oxobutanoate C-acetyltransferase (thioester-hydrolysing, carboxymethyl-forming) | H2O + acetyl-CoA(4-) + 3-methyl-2-oxobutanoate ⇌ H(+) + CoA + (2S)-2-isopropylmalate(2-) | intracellular | 2.3.3.13, 4.1.3.12 | MCON_RS10545 [MCON_2483] or MetaCyc_GHHN_2149_MONOMER | -
acetyl-CoA:2-oxoglutarate C-acetyltransferase (thioester-hydrolysing, carboxymethyl forming) | H2O + 2-oxoglutarate + acetyl-CoA(4-) ⇌ H(+) + (2R)-homocitrate + CoA | intracellular | 2.3.3.14, 4.1.3.21 | MCON_RS11020 [MCON_2596] | -
acetyl adenylate:CoA acetyltransferase | H(+) + AMP + acetyl-CoA(4-) ⇌ CoA + acetyl AMP | intracellular | 6.2.1.1 | acs [MCON_0559] or acs [MCON_0561] or MCON_RS03360 [MCON_0780] or acs [MCON_2868] | -
ATP:acetate adenylyltransferase | H(+) + acetate + ATP ⇌ diphosphate(3-) + acetyl AMP | intracellular | 6.2.1.1 | acs [MCON_0559] or acs [MCON_0561] or MCON_RS03360 [MCON_0780] or acs [MCON_2868] | -
Acetate:CoA ligase (ADP-forming) | CoA + acetate + ATP ⇌ acetyl-CoA(4-) + ADP + phosphate | intracellular | 6.2.1.13 | acs [MCON_0559] or acs [MCON_0561] or MCON_RS03360 [MCON_0780] or acs [MCON_2868] or MetaCyc_GHHN_1122_MONOMER or MetaCyc_GHHN_1125_MONOMER or MetaCyc_GHHN_1126_MONOMER or MetaCyc_GHHN_1127_MONOMER or MetaCyc_GHHN_1636_MONOMER | -
Acetyl-CoA hydrolase | H2O + acetyl-CoA(4-) ⇌ H(+) + CoA + acetate | intracellular | 3.1.2.1 | MetaCyc_GHHN_96_MONOMER or MetaCyc_GHHN_2436_MONOMER | -
Acetyl phosphate phosphohydrolase | H2O + acetyl phosphate(2-) ⇌ H(+) + acetate + phosphate | intracellular | 3.6.1.7 | MCON_RS13900 [MCON_3294] | -

Genes: MCON_RS02315, MCON_RS11290, MCON_RS11295, MCON_RS06265, MCON_RS06270, MCON_RS06275, MCON_RS06280, MetaCyc_GHHN_1237_MONOMER, MetaCyc_GHHN_1238_MONOMER, MetaCyc_GHHN_1239_MONOMER, MetaCyc_GHHN_1236_MONOMER, MCON_RS12620, MCON_RS12625, MetaCyc_GHHN_2451_MONOMER, MetaCyc_GHHN_2450_MONOMER, oadA, MetaCyc_GHHN_2199_MONOMER, MCON_RS04685, MCON_RS10545, MetaCyc_GHHN_2149_MONOMER, MCON_RS11020, ppsA, MetaCyc_GHHN_2390_MONOMER, MCON_RS08245, MetaCyc_GHHN_1618_MONOMER, acs, MCON_RS03360, MCON_RS13900, MCON_RS01755, ilvN, ndk, MetaCyc_GHHN_1122_MONOMER, MetaCyc_GHHN_1125_MONOMER, MetaCyc_GHHN_1126_MONOMER, MetaCyc_GHHN_1127_MONOMER, MetaCyc_GHHN_1636_MONOMER, MetaCyc_GHHN_96_MONOMER, MetaCyc_GHHN_2436_MONOMER